One subsystem of The Consensus Genome-Scale Metabolic Model of Yeast (hongzhonglu/AlphaGEM), a genome-scale metabolic model of Saccharomyces cerevisiae S288C: 472 reactions and 32 genes (part 2 of 4).

reaction | equation | compartment | EC | gene rule | PMID
MLCL (1-18:0, 2-16:1, 4-16:1):PC (1-16:0, 2-18:1) acyltransferase, mitochondrial membrane | monolysocardiolipin (1-18:0, 2-16:1, 4-16:1) + phosphatidylcholine (1-16:0, 2-18:1) <=> cardiolipin (1-18:0, 2-16:1, 3-18:1, 4-16:1) + 1-acylglycerophosphocholine (16:0) | mitochondrial membrane | 2.3.1.23 | TAZ1 | 22345606
MLCL (1-18:0, 2-16:1, 4-18:1):PC (1-16:0, 2-16:1) acyltransferase, mitochondrial membrane | monolysocardiolipin (1-18:0, 2-16:1, 4-18:1) + phosphatidylcholine (1-16:0, 2-16:1) <=> cardiolipin (1-18:0, 2-16:1, 3-16:1, 4-18:1) + 1-acylglycerophosphocholine (16:0) | mitochondrial membrane | 2.3.1.23 | TAZ1 | 22345606
MLCL (1-18:0, 2-16:1, 4-18:1):PC (1-16:0, 2-18:1) acyltransferase, mitochondrial membrane | monolysocardiolipin (1-18:0, 2-16:1, 4-18:1) + phosphatidylcholine (1-16:0, 2-18:1) <=> 1-acylglycerophosphocholine (16:0) + cardiolipin (1-18:0, 2-16:1, 3-18:1, 4-18:1) | mitochondrial membrane | 2.3.1.23 | TAZ1 | 22345606
MLCL (1-18:1, 2-16:1, 4-16:1):PC (1-16:0, 2-16:1) acyltransferase, mitochondrial membrane | monolysocardiolipin (1-18:1, 2-16:1, 4-16:1) + phosphatidylcholine (1-16:0, 2-16:1) <=> cardiolipin (1-18:1, 2-16:1, 3-16:1, 4-16:1) + 1-acylglycerophosphocholine (16:0) | mitochondrial membrane | 2.3.1.23 | TAZ1 | 22345606
MLCL (1-18:1, 2-16:1, 4-16:1):PC (1-16:0, 2-18:1) acyltransferase, mitochondrial membrane | monolysocardiolipin (1-18:1, 2-16:1, 4-16:1) + phosphatidylcholine (1-16:0, 2-18:1) <=> cardiolipin (1-18:1, 2-16:1, 3-18:1, 4-16:1) + 1-acylglycerophosphocholine (16:0) | mitochondrial membrane | 2.3.1.23 | TAZ1 | 22345606
MLCL (1-18:1, 2-16:1, 4-18:1):PC (1-16:0, 2-16:1) acyltransferase, mitochondrial membrane | monolysocardiolipin (1-18:1, 2-16:1, 4-18:1) + phosphatidylcholine (1-16:0, 2-16:1) <=> cardiolipin (1-18:1, 2-16:1, 3-16:1, 4-18:1) + 1-acylglycerophosphocholine (16:0) | mitochondrial membrane | 2.3.1.23 | TAZ1 | 22345606
MLCL (1-18:1, 2-16:1, 4-18:1):PC (1-16:0, 2-18:1) acyltransferase, mitochondrial membrane | monolysocardiolipin (1-18:1, 2-16:1, 4-18:1) + phosphatidylcholine (1-16:0, 2-18:1) <=> 1-acylglycerophosphocholine (16:0) + cardiolipin (1-18:1, 2-16:1, 3-18:1, 4-18:1) | mitochondrial membrane | 2.3.1.23 | TAZ1 | 22345606
MLCL (1-16:0, 2-18:1, 4-16:1):PC (1-16:0, 2-16:1) acyltransferase, mitochondrial membrane | monolysocardiolipin (1-16:0, 2-18:1, 4-16:1) + phosphatidylcholine (1-16:0, 2-16:1) <=> cardiolipin (1-16:0, 2-18:1, 3-16:1, 4-16:1) + 1-acylglycerophosphocholine (16:0) | mitochondrial membrane | 2.3.1.23 | TAZ1 | 22345606
MLCL (1-16:0, 2-18:1, 4-16:1):PC (1-16:0, 2-18:1) acyltransferase, mitochondrial membrane | monolysocardiolipin (1-16:0, 2-18:1, 4-16:1) + phosphatidylcholine (1-16:0, 2-18:1) <=> cardiolipin (1-16:0, 2-18:1, 3-18:1, 4-16:1) + 1-acylglycerophosphocholine (16:0) | mitochondrial membrane | 2.3.1.23 | TAZ1 | 22345606
MLCL (1-16:0, 2-18:1, 4-18:1):PC (1-16:0, 2-16:1) acyltransferase, mitochondrial membrane | monolysocardiolipin (1-16:0, 2-18:1, 4-18:1) + phosphatidylcholine (1-16:0, 2-16:1) <=> cardiolipin (1-16:0, 2-18:1, 3-16:1, 4-18:1) + 1-acylglycerophosphocholine (16:0) | mitochondrial membrane | 2.3.1.23 | TAZ1 | 22345606
MLCL (1-16:0, 2-18:1, 4-18:1):PC (1-16:0, 2-18:1) acyltransferase, mitochondrial membrane | monolysocardiolipin (1-16:0, 2-18:1, 4-18:1) + phosphatidylcholine (1-16:0, 2-18:1) <=> 1-acylglycerophosphocholine (16:0) + cardiolipin (1-16:0, 2-18:1, 3-18:1, 4-18:1) | mitochondrial membrane | 2.3.1.23 | TAZ1 | 22345606
MLCL (1-16:1, 2-18:1, 4-16:1):PC (1-16:0, 2-16:1) acyltransferase, mitochondrial membrane | monolysocardiolipin (1-16:1, 2-18:1, 4-16:1) + phosphatidylcholine (1-16:0, 2-16:1) <=> cardiolipin (1-16:1, 2-18:1, 3-16:1, 4-16:1) + 1-acylglycerophosphocholine (16:0) | mitochondrial membrane | 2.3.1.23 | TAZ1 | 22345606
MLCL (1-16:1, 2-18:1, 4-16:1):PC (1-16:0, 2-18:1) acyltransferase, mitochondrial membrane | monolysocardiolipin (1-16:1, 2-18:1, 4-16:1) + phosphatidylcholine (1-16:0, 2-18:1) <=> cardiolipin (1-16:1, 2-18:1, 3-18:1, 4-16:1) + 1-acylglycerophosphocholine (16:0) | mitochondrial membrane | 2.3.1.23 | TAZ1 | 22345606
MLCL (1-16:1, 2-18:1, 4-18:1):PC (1-16:0, 2-16:1) acyltransferase, mitochondrial membrane | monolysocardiolipin (1-16:1, 2-18:1, 4-18:1) + phosphatidylcholine (1-16:0, 2-16:1) <=> cardiolipin (1-16:1, 2-18:1, 3-16:1, 4-18:1) + 1-acylglycerophosphocholine (16:0) | mitochondrial membrane | 2.3.1.23 | TAZ1 | 22345606
lysoPC acyltransferase (1-16:0, 2-16:1), mitochondrial membrane | 1-acylglycerophosphocholine (16:0) + palmitoleoyl-CoA(4-) => phosphatidylcholine (1-16:0, 2-16:1) + CoA | mitochondrial membrane | - | - | -
lysoPC acyltransferase (1-16:0, 2-18:1), mitochondrial membrane | 1-acylglycerophosphocholine (16:0) + oleoyl-CoA => phosphatidylcholine (1-16:0, 2-18:1) + CoA | mitochondrial membrane | - | - | -
MLCL (2-18:1, 3-16:1, 4-18:1):PC (1-16:1, 2-16:1) acyltransferase, mitochondrial membrane | monolysocardiolipin (2-18:1, 3-16:1, 4-18:1) + phosphatidylcholine (1-16:1, 2-16:1) <=> cardiolipin (1-16:1, 2-18:1, 3-16:1, 4-18:1) + 1-acylglycerophosphocholine (16:1) | mitochondrial membrane | 2.3.1.23 | TAZ1 | 22345606
MLCL (2-16:1, 3-16:0, 4-16:1):PC (1-16:1, 2-16:1) acyltransferase, mitochondrial membrane | monolysocardiolipin (2-16:1, 3-16:0, 4-16:1) + phosphatidylcholine (1-16:1, 2-16:1) <=> cardiolipin (1-16:1, 2-16:1, 3-16:0, 4-16:1) + 1-acylglycerophosphocholine (16:1) | mitochondrial membrane | 2.3.1.23 | TAZ1 | 22345606
MLCL (2-16:1, 3-16:0, 4-16:1):PC (1-16:1, 2-18:1) acyltransferase, mitochondrial membrane | monolysocardiolipin (2-16:1, 3-16:0, 4-16:1) + phosphatidylcholine (1-16:1, 2-18:1) <=> cardiolipin (1-18:1, 2-16:1, 3-16:0, 4-16:1) + 1-acylglycerophosphocholine (16:1) | mitochondrial membrane | 2.3.1.23 | TAZ1 | 22345606
MLCL (2-16:1, 3-16:1, 4-16:1):PC (1-16:1, 2-18:1) acyltransferase, mitochondrial membrane | monolysocardiolipin (2-16:1, 3-16:1, 4-16:1) + phosphatidylcholine (1-16:1, 2-18:1) <=> cardiolipin (1-18:1, 2-16:1, 3-16:1, 4-16:1) + 1-acylglycerophosphocholine (16:1) | mitochondrial membrane | 2.3.1.23 | TAZ1 | 22345606
MLCL (2-16:1, 3-18:0, 4-16:1):PC (1-16:1, 2-16:1) acyltransferase, mitochondrial membrane | monolysocardiolipin (2-16:1, 3-18:0, 4-16:1) + phosphatidylcholine (1-16:1, 2-16:1) <=> cardiolipin (1-16:1, 2-16:1, 3-18:0, 4-16:1) + 1-acylglycerophosphocholine (16:1) | mitochondrial membrane | 2.3.1.23 | TAZ1 | 22345606
MLCL (2-16:1, 3-18:0, 4-16:1):PC (1-16:1, 2-18:1) acyltransferase, mitochondrial membrane | monolysocardiolipin (2-16:1, 3-18:0, 4-16:1) + phosphatidylcholine (1-16:1, 2-18:1) <=> cardiolipin (1-18:1, 2-16:1, 3-18:0, 4-16:1) + 1-acylglycerophosphocholine (16:1) | mitochondrial membrane | 2.3.1.23 | TAZ1 | 22345606
MLCL (2-16:1, 3-18:1, 4-16:1):PC (1-16:1, 2-16:1) acyltransferase, mitochondrial membrane | monolysocardiolipin (2-16:1, 3-18:1, 4-16:1) + phosphatidylcholine (1-16:1, 2-16:1) <=> cardiolipin (1-16:1, 2-16:1, 3-18:1, 4-16:1) + 1-acylglycerophosphocholine (16:1) | mitochondrial membrane | 2.3.1.23 | TAZ1 | 22345606
MLCL (2-16:1, 3-18:1, 4-16:1):PC (1-16:1, 2-18:1) acyltransferase, mitochondrial membrane | monolysocardiolipin (2-16:1, 3-18:1, 4-16:1) + phosphatidylcholine (1-16:1, 2-18:1) <=> cardiolipin (1-18:1, 2-16:1, 3-18:1, 4-16:1) + 1-acylglycerophosphocholine (16:1) | mitochondrial membrane | 2.3.1.23 | TAZ1 | 22345606
MLCL (2-16:1, 3-16:0, 4-18:1):PC (1-16:1, 2-16:1) acyltransferase, mitochondrial membrane | monolysocardiolipin (2-16:1, 3-16:0, 4-18:1) + phosphatidylcholine (1-16:1, 2-16:1) <=> cardiolipin (1-16:1, 2-16:1, 3-16:0, 4-18:1) + 1-acylglycerophosphocholine (16:1) | mitochondrial membrane | 2.3.1.23 | TAZ1 | 22345606
MLCL (2-16:1, 3-16:0, 4-18:1):PC (1-16:1, 2-18:1) acyltransferase, mitochondrial membrane | monolysocardiolipin (2-16:1, 3-16:0, 4-18:1) + phosphatidylcholine (1-16:1, 2-18:1) <=> cardiolipin (1-18:1, 2-16:1, 3-16:0, 4-18:1) + 1-acylglycerophosphocholine (16:1) | mitochondrial membrane | 2.3.1.23 | TAZ1 | 22345606
MLCL (2-16:1, 3-16:1, 4-18:1):PC (1-16:1, 2-16:1) acyltransferase, mitochondrial membrane | monolysocardiolipin (2-16:1, 3-16:1, 4-18:1) + phosphatidylcholine (1-16:1, 2-16:1) <=> cardiolipin (1-16:1, 2-16:1, 3-16:1, 4-18:1) + 1-acylglycerophosphocholine (16:1) | mitochondrial membrane | 2.3.1.23 | TAZ1 | 22345606
MLCL (2-16:1, 3-16:1, 4-18:1):PC (1-16:1, 2-18:1) acyltransferase, mitochondrial membrane | monolysocardiolipin (2-16:1, 3-16:1, 4-18:1) + phosphatidylcholine (1-16:1, 2-18:1) <=> cardiolipin (1-18:1, 2-16:1, 3-16:1, 4-18:1) + 1-acylglycerophosphocholine (16:1) | mitochondrial membrane | 2.3.1.23 | TAZ1 | 22345606
MLCL (2-18:1, 3-16:0, 4-16:1):PC (1-16:1, 2-16:1) acyltransferase, mitochondrial membrane | monolysocardiolipin (2-18:1, 3-16:0, 4-16:1) + phosphatidylcholine (1-16:1, 2-16:1) <=> cardiolipin (1-16:1, 2-18:1, 3-16:0, 4-16:1) + 1-acylglycerophosphocholine (16:1) | mitochondrial membrane | 2.3.1.23 | TAZ1 | 22345606
MLCL (2-18:1, 3-16:0, 4-16:1):PC (1-16:1, 2-18:1) acyltransferase, mitochondrial membrane | monolysocardiolipin (2-18:1, 3-16:0, 4-16:1) + phosphatidylcholine (1-16:1, 2-18:1) <=> 1-acylglycerophosphocholine (16:1) + cardiolipin (1-18:1, 2-18:1, 3-16:0, 4-16:1) | mitochondrial membrane | 2.3.1.23 | TAZ1 | 22345606
MLCL (2-18:1, 3-16:1, 4-16:1):PC (1-16:1, 2-16:1) acyltransferase, mitochondrial membrane | monolysocardiolipin (2-18:1, 3-16:1, 4-16:1) + phosphatidylcholine (1-16:1, 2-16:1) <=> cardiolipin (1-16:1, 2-18:1, 3-16:1, 4-16:1) + 1-acylglycerophosphocholine (16:1) | mitochondrial membrane | 2.3.1.23 | TAZ1 | 22345606
MLCL (2-18:1, 3-16:1, 4-16:1):PC (1-16:1, 2-18:1) acyltransferase, mitochondrial membrane | monolysocardiolipin (2-18:1, 3-16:1, 4-16:1) + phosphatidylcholine (1-16:1, 2-18:1) <=> 1-acylglycerophosphocholine (16:1) + cardiolipin (1-18:1, 2-18:1, 3-16:1, 4-16:1) | mitochondrial membrane | 2.3.1.23 | TAZ1 | 22345606
MLCL (2-18:1, 3-18:0, 4-16:1):PC (1-16:1, 2-16:1) acyltransferase, mitochondrial membrane | monolysocardiolipin (2-18:1, 3-18:0, 4-16:1) + phosphatidylcholine (1-16:1, 2-16:1) <=> cardiolipin (1-16:1, 2-18:1, 3-18:0, 4-16:1) + 1-acylglycerophosphocholine (16:1) | mitochondrial membrane | 2.3.1.23 | TAZ1 | 22345606
MLCL (2-18:1, 3-18:0, 4-16:1):PC (1-16:1, 2-18:1) acyltransferase, mitochondrial membrane | monolysocardiolipin (2-18:1, 3-18:0, 4-16:1) + phosphatidylcholine (1-16:1, 2-18:1) <=> 1-acylglycerophosphocholine (16:1) + cardiolipin (1-18:1, 2-18:1, 3-18:0, 4-16:1) | mitochondrial membrane | 2.3.1.23 | TAZ1 | 22345606
MLCL (2-18:1, 3-18:1, 4-16:1):PC (1-16:1, 2-16:1) acyltransferase, mitochondrial membrane | monolysocardiolipin (2-18:1, 3-18:1, 4-16:1) + phosphatidylcholine (1-16:1, 2-16:1) <=> cardiolipin (1-16:1, 2-18:1, 3-18:1, 4-16:1) + 1-acylglycerophosphocholine (16:1) | mitochondrial membrane | 2.3.1.23 | TAZ1 | 22345606
MLCL (2-18:1, 3-18:1, 4-16:1):PC (1-16:1, 2-18:1) acyltransferase, mitochondrial membrane | monolysocardiolipin (2-18:1, 3-18:1, 4-16:1) + phosphatidylcholine (1-16:1, 2-18:1) <=> 1-acylglycerophosphocholine (16:1) + cardiolipin (1-18:1, 2-18:1, 3-18:1, 4-16:1) | mitochondrial membrane | 2.3.1.23 | TAZ1 | 22345606
MLCL (2-18:1, 3-16:0, 4-18:1):PC (1-16:1, 2-16:1) acyltransferase, mitochondrial membrane | monolysocardiolipin (2-18:1, 3-16:0, 4-18:1) + phosphatidylcholine (1-16:1, 2-16:1) <=> cardiolipin (1-16:1, 2-18:1, 3-16:0, 4-18:1) + 1-acylglycerophosphocholine (16:1) | mitochondrial membrane | 2.3.1.23 | TAZ1 | 22345606
MLCL (2-18:1, 3-16:0, 4-18:1):PC (1-16:1, 2-18:1) acyltransferase, mitochondrial membrane | monolysocardiolipin (2-18:1, 3-16:0, 4-18:1) + phosphatidylcholine (1-16:1, 2-18:1) <=> 1-acylglycerophosphocholine (16:1) + cardiolipin (1-18:1, 2-18:1, 3-16:0, 4-18:1) | mitochondrial membrane | 2.3.1.23 | TAZ1 | 22345606
MLCL (2-18:1, 3-16:1, 4-18:1):PC (1-16:1, 2-18:1) acyltransferase, mitochondrial membrane | monolysocardiolipin (2-18:1, 3-16:1, 4-18:1) + phosphatidylcholine (1-16:1, 2-18:1) <=> 1-acylglycerophosphocholine (16:1) + cardiolipin (1-18:1, 2-18:1, 3-16:1, 4-18:1) | mitochondrial membrane | 2.3.1.23 | TAZ1 | 22345606
MLCL (1-16:0, 2-16:1, 4-16:1):PC (1-16:1, 2-16:1) acyltransferase, mitochondrial membrane | monolysocardiolipin (1-16:0, 2-16:1, 4-16:1) + phosphatidylcholine (1-16:1, 2-16:1) <=> cardiolipin (1-16:0, 2-16:1, 3-16:1, 4-16:1) + 1-acylglycerophosphocholine (16:1) | mitochondrial membrane | 2.3.1.23 | TAZ1 | 22345606
MLCL (1-16:0, 2-16:1, 4-16:1):PC (1-16:1, 2-18:1) acyltransferase, mitochondrial membrane | monolysocardiolipin (1-16:0, 2-16:1, 4-16:1) + phosphatidylcholine (1-16:1, 2-18:1) <=> cardiolipin (1-16:0, 2-16:1, 3-18:1, 4-16:1) + 1-acylglycerophosphocholine (16:1) | mitochondrial membrane | 2.3.1.23 | TAZ1 | 22345606
MLCL (1-16:0, 2-16:1, 4-18:1):PC (1-16:1, 2-16:1) acyltransferase, mitochondrial membrane | monolysocardiolipin (1-16:0, 2-16:1, 4-18:1) + phosphatidylcholine (1-16:1, 2-16:1) <=> cardiolipin (1-16:0, 2-16:1, 3-16:1, 4-18:1) + 1-acylglycerophosphocholine (16:1) | mitochondrial membrane | 2.3.1.23 | TAZ1 | 22345606
MLCL (1-16:0, 2-16:1, 4-18:1):PC (1-16:1, 2-18:1) acyltransferase, mitochondrial membrane | monolysocardiolipin (1-16:0, 2-16:1, 4-18:1) + phosphatidylcholine (1-16:1, 2-18:1) <=> 1-acylglycerophosphocholine (16:1) + cardiolipin (1-16:0, 2-16:1, 3-18:1, 4-18:1) | mitochondrial membrane | 2.3.1.23 | TAZ1 | 22345606
MLCL (1-16:1, 2-16:1, 4-16:1):PC (1-16:1, 2-18:1) acyltransferase, mitochondrial membrane | monolysocardiolipin (1-16:1, 2-16:1, 4-16:1) + phosphatidylcholine (1-16:1, 2-18:1) <=> cardiolipin (1-16:1, 2-16:1, 3-18:1, 4-16:1) + 1-acylglycerophosphocholine (16:1) | mitochondrial membrane | 2.3.1.23 | TAZ1 | 22345606
MLCL (1-16:1, 2-16:1, 4-18:1):PC (1-16:1, 2-16:1) acyltransferase, mitochondrial membrane | monolysocardiolipin (1-16:1, 2-16:1, 4-18:1) + phosphatidylcholine (1-16:1, 2-16:1) <=> cardiolipin (1-16:1, 2-16:1, 3-16:1, 4-18:1) + 1-acylglycerophosphocholine (16:1) | mitochondrial membrane | 2.3.1.23 | TAZ1 | 22345606
MLCL (1-16:1, 2-16:1, 4-18:1):PC (1-16:1, 2-18:1) acyltransferase, mitochondrial membrane | monolysocardiolipin (1-16:1, 2-16:1, 4-18:1) + phosphatidylcholine (1-16:1, 2-18:1) <=> 1-acylglycerophosphocholine (16:1) + cardiolipin (1-16:1, 2-16:1, 3-18:1, 4-18:1) | mitochondrial membrane | 2.3.1.23 | TAZ1 | 22345606
MLCL (1-18:0, 2-16:1, 4-16:1):PC (1-16:1, 2-16:1) acyltransferase, mitochondrial membrane | monolysocardiolipin (1-18:0, 2-16:1, 4-16:1) + phosphatidylcholine (1-16:1, 2-16:1) <=> cardiolipin (1-18:0, 2-16:1, 3-16:1, 4-16:1) + 1-acylglycerophosphocholine (16:1) | mitochondrial membrane | 2.3.1.23 | TAZ1 | 22345606
MLCL (1-18:0, 2-16:1, 4-16:1):PC (1-16:1, 2-18:1) acyltransferase, mitochondrial membrane | monolysocardiolipin (1-18:0, 2-16:1, 4-16:1) + phosphatidylcholine (1-16:1, 2-18:1) <=> cardiolipin (1-18:0, 2-16:1, 3-18:1, 4-16:1) + 1-acylglycerophosphocholine (16:1) | mitochondrial membrane | 2.3.1.23 | TAZ1 | 22345606
MLCL (1-18:0, 2-16:1, 4-18:1):PC (1-16:1, 2-16:1) acyltransferase, mitochondrial membrane | monolysocardiolipin (1-18:0, 2-16:1, 4-18:1) + phosphatidylcholine (1-16:1, 2-16:1) <=> cardiolipin (1-18:0, 2-16:1, 3-16:1, 4-18:1) + 1-acylglycerophosphocholine (16:1) | mitochondrial membrane | 2.3.1.23 | TAZ1 | 22345606
MLCL (1-18:0, 2-16:1, 4-18:1):PC (1-16:1, 2-18:1) acyltransferase, mitochondrial membrane | monolysocardiolipin (1-18:0, 2-16:1, 4-18:1) + phosphatidylcholine (1-16:1, 2-18:1) <=> 1-acylglycerophosphocholine (16:1) + cardiolipin (1-18:0, 2-16:1, 3-18:1, 4-18:1) | mitochondrial membrane | 2.3.1.23 | TAZ1 | 22345606
MLCL (1-18:1, 2-16:1, 4-16:1):PC (1-16:1, 2-16:1) acyltransferase, mitochondrial membrane | monolysocardiolipin (1-18:1, 2-16:1, 4-16:1) + phosphatidylcholine (1-16:1, 2-16:1) <=> cardiolipin (1-18:1, 2-16:1, 3-16:1, 4-16:1) + 1-acylglycerophosphocholine (16:1) | mitochondrial membrane | 2.3.1.23 | TAZ1 | 22345606
MLCL (1-18:1, 2-16:1, 4-16:1):PC (1-16:1, 2-18:1) acyltransferase, mitochondrial membrane | monolysocardiolipin (1-18:1, 2-16:1, 4-16:1) + phosphatidylcholine (1-16:1, 2-18:1) <=> cardiolipin (1-18:1, 2-16:1, 3-18:1, 4-16:1) + 1-acylglycerophosphocholine (16:1) | mitochondrial membrane | 2.3.1.23 | TAZ1 | 22345606
MLCL (1-18:1, 2-16:1, 4-18:1):PC (1-16:1, 2-16:1) acyltransferase, mitochondrial membrane | monolysocardiolipin (1-18:1, 2-16:1, 4-18:1) + phosphatidylcholine (1-16:1, 2-16:1) <=> cardiolipin (1-18:1, 2-16:1, 3-16:1, 4-18:1) + 1-acylglycerophosphocholine (16:1) | mitochondrial membrane | 2.3.1.23 | TAZ1 | 22345606
MLCL (1-18:1, 2-16:1, 4-18:1):PC (1-16:1, 2-18:1) acyltransferase, mitochondrial membrane | monolysocardiolipin (1-18:1, 2-16:1, 4-18:1) + phosphatidylcholine (1-16:1, 2-18:1) <=> 1-acylglycerophosphocholine (16:1) + cardiolipin (1-18:1, 2-16:1, 3-18:1, 4-18:1) | mitochondrial membrane | 2.3.1.23 | TAZ1 | 22345606
MLCL (1-16:0, 2-18:1, 4-16:1):PC (1-16:1, 2-16:1) acyltransferase, mitochondrial membrane | monolysocardiolipin (1-16:0, 2-18:1, 4-16:1) + phosphatidylcholine (1-16:1, 2-16:1) <=> cardiolipin (1-16:0, 2-18:1, 3-16:1, 4-16:1) + 1-acylglycerophosphocholine (16:1) | mitochondrial membrane | 2.3.1.23 | TAZ1 | 22345606
MLCL (1-16:0, 2-18:1, 4-16:1):PC (1-16:1, 2-18:1) acyltransferase, mitochondrial membrane | monolysocardiolipin (1-16:0, 2-18:1, 4-16:1) + phosphatidylcholine (1-16:1, 2-18:1) <=> cardiolipin (1-16:0, 2-18:1, 3-18:1, 4-16:1) + 1-acylglycerophosphocholine (16:1) | mitochondrial membrane | 2.3.1.23 | TAZ1 | 22345606
MLCL (1-16:0, 2-18:1, 4-18:1):PC (1-16:1, 2-16:1) acyltransferase, mitochondrial membrane | monolysocardiolipin (1-16:0, 2-18:1, 4-18:1) + phosphatidylcholine (1-16:1, 2-16:1) <=> cardiolipin (1-16:0, 2-18:1, 3-16:1, 4-18:1) + 1-acylglycerophosphocholine (16:1) | mitochondrial membrane | 2.3.1.23 | TAZ1 | 22345606
MLCL (1-16:0, 2-18:1, 4-18:1):PC (1-16:1, 2-18:1) acyltransferase, mitochondrial membrane | monolysocardiolipin (1-16:0, 2-18:1, 4-18:1) + phosphatidylcholine (1-16:1, 2-18:1) <=> 1-acylglycerophosphocholine (16:1) + cardiolipin (1-16:0, 2-18:1, 3-18:1, 4-18:1) | mitochondrial membrane | 2.3.1.23 | TAZ1 | 22345606
MLCL (1-16:1, 2-18:1, 4-16:1):PC (1-16:1, 2-16:1) acyltransferase, mitochondrial membrane | monolysocardiolipin (1-16:1, 2-18:1, 4-16:1) + phosphatidylcholine (1-16:1, 2-16:1) <=> cardiolipin (1-16:1, 2-18:1, 3-16:1, 4-16:1) + 1-acylglycerophosphocholine (16:1) | mitochondrial membrane | 2.3.1.23 | TAZ1 | 22345606
MLCL (1-16:1, 2-18:1, 4-16:1):PC (1-16:1, 2-18:1) acyltransferase, mitochondrial membrane | monolysocardiolipin (1-16:1, 2-18:1, 4-16:1) + phosphatidylcholine (1-16:1, 2-18:1) <=> cardiolipin (1-16:1, 2-18:1, 3-18:1, 4-16:1) + 1-acylglycerophosphocholine (16:1) | mitochondrial membrane | 2.3.1.23 | TAZ1 | 22345606
MLCL (1-16:1, 2-18:1, 4-18:1):PC (1-16:1, 2-16:1) acyltransferase, mitochondrial membrane | monolysocardiolipin (1-16:1, 2-18:1, 4-18:1) + phosphatidylcholine (1-16:1, 2-16:1) <=> cardiolipin (1-16:1, 2-18:1, 3-16:1, 4-18:1) + 1-acylglycerophosphocholine (16:1) | mitochondrial membrane | 2.3.1.23 | TAZ1 | 22345606
MLCL (1-16:1, 2-18:1, 4-18:1):PC (1-16:1, 2-18:1) acyltransferase, mitochondrial membrane | monolysocardiolipin (1-16:1, 2-18:1, 4-18:1) + phosphatidylcholine (1-16:1, 2-18:1) <=> 1-acylglycerophosphocholine (16:1) + cardiolipin (1-16:1, 2-18:1, 3-18:1, 4-18:1) | mitochondrial membrane | 2.3.1.23 | TAZ1 | 22345606
lysoPC acyltransferase (1-16:1, 2-16:1), mitochondrial membrane | 1-acylglycerophosphocholine (16:1) + palmitoleoyl-CoA(4-) => phosphatidylcholine (1-16:1, 2-16:1) + CoA | mitochondrial membrane | - | - | -
lysoPC acyltransferase (1-16:1, 2-18:1), mitochondrial membrane | 1-acylglycerophosphocholine (16:1) + oleoyl-CoA => phosphatidylcholine (1-16:1, 2-18:1) + CoA | mitochondrial membrane | - | - | -
MLCL (1-16:1, 2-18:1, 4-18:1):PC (1-18:0, 2-18:1) acyltransferase, mitochondrial membrane | monolysocardiolipin (1-16:1, 2-18:1, 4-18:1) + phosphatidylcholine (1-18:0, 2-18:1) <=> 1-acylglycerophosphocholine (18:0) + cardiolipin (1-16:1, 2-18:1, 3-18:1, 4-18:1) | mitochondrial membrane | 2.3.1.23 | TAZ1 | 22345606
MLCL (2-16:1, 3-16:0, 4-16:1):PC (1-18:0, 2-16:1) acyltransferase, mitochondrial membrane | monolysocardiolipin (2-16:1, 3-16:0, 4-16:1) + phosphatidylcholine (1-18:0, 2-16:1) <=> cardiolipin (1-16:1, 2-16:1, 3-16:0, 4-16:1) + 1-acylglycerophosphocholine (18:0) | mitochondrial membrane | 2.3.1.23 | TAZ1 | 22345606
MLCL (2-16:1, 3-16:0, 4-16:1):PC (1-18:0, 2-18:1) acyltransferase, mitochondrial membrane | monolysocardiolipin (2-16:1, 3-16:0, 4-16:1) + phosphatidylcholine (1-18:0, 2-18:1) <=> cardiolipin (1-18:1, 2-16:1, 3-16:0, 4-16:1) + 1-acylglycerophosphocholine (18:0) | mitochondrial membrane | 2.3.1.23 | TAZ1 | 22345606
MLCL (2-16:1, 3-16:1, 4-16:1):PC (1-18:0, 2-18:1) acyltransferase, mitochondrial membrane | monolysocardiolipin (2-16:1, 3-16:1, 4-16:1) + phosphatidylcholine (1-18:0, 2-18:1) <=> cardiolipin (1-18:1, 2-16:1, 3-16:1, 4-16:1) + 1-acylglycerophosphocholine (18:0) | mitochondrial membrane | 2.3.1.23 | TAZ1 | 22345606
MLCL (2-16:1, 3-18:0, 4-16:1):PC (1-18:0, 2-16:1) acyltransferase, mitochondrial membrane | monolysocardiolipin (2-16:1, 3-18:0, 4-16:1) + phosphatidylcholine (1-18:0, 2-16:1) <=> cardiolipin (1-16:1, 2-16:1, 3-18:0, 4-16:1) + 1-acylglycerophosphocholine (18:0) | mitochondrial membrane | 2.3.1.23 | TAZ1 | 22345606
MLCL (2-16:1, 3-18:0, 4-16:1):PC (1-18:0, 2-18:1) acyltransferase, mitochondrial membrane | monolysocardiolipin (2-16:1, 3-18:0, 4-16:1) + phosphatidylcholine (1-18:0, 2-18:1) <=> cardiolipin (1-18:1, 2-16:1, 3-18:0, 4-16:1) + 1-acylglycerophosphocholine (18:0) | mitochondrial membrane | 2.3.1.23 | TAZ1 | 22345606
MLCL (2-16:1, 3-18:1, 4-16:1):PC (1-18:0, 2-16:1) acyltransferase, mitochondrial membrane | monolysocardiolipin (2-16:1, 3-18:1, 4-16:1) + phosphatidylcholine (1-18:0, 2-16:1) <=> cardiolipin (1-16:1, 2-16:1, 3-18:1, 4-16:1) + 1-acylglycerophosphocholine (18:0) | mitochondrial membrane | 2.3.1.23 | TAZ1 | 22345606
MLCL (2-16:1, 3-18:1, 4-16:1):PC (1-18:0, 2-18:1) acyltransferase, mitochondrial membrane | monolysocardiolipin (2-16:1, 3-18:1, 4-16:1) + phosphatidylcholine (1-18:0, 2-18:1) <=> cardiolipin (1-18:1, 2-16:1, 3-18:1, 4-16:1) + 1-acylglycerophosphocholine (18:0) | mitochondrial membrane | 2.3.1.23 | TAZ1 | 22345606
MLCL (2-16:1, 3-16:0, 4-18:1):PC (1-18:0, 2-16:1) acyltransferase, mitochondrial membrane | monolysocardiolipin (2-16:1, 3-16:0, 4-18:1) + phosphatidylcholine (1-18:0, 2-16:1) <=> cardiolipin (1-16:1, 2-16:1, 3-16:0, 4-18:1) + 1-acylglycerophosphocholine (18:0) | mitochondrial membrane | 2.3.1.23 | TAZ1 | 22345606
MLCL (2-16:1, 3-16:0, 4-18:1):PC (1-18:0, 2-18:1) acyltransferase, mitochondrial membrane | monolysocardiolipin (2-16:1, 3-16:0, 4-18:1) + phosphatidylcholine (1-18:0, 2-18:1) <=> cardiolipin (1-18:1, 2-16:1, 3-16:0, 4-18:1) + 1-acylglycerophosphocholine (18:0) | mitochondrial membrane | 2.3.1.23 | TAZ1 | 22345606
MLCL (2-16:1, 3-16:1, 4-18:1):PC (1-18:0, 2-16:1) acyltransferase, mitochondrial membrane | monolysocardiolipin (2-16:1, 3-16:1, 4-18:1) + phosphatidylcholine (1-18:0, 2-16:1) <=> cardiolipin (1-16:1, 2-16:1, 3-16:1, 4-18:1) + 1-acylglycerophosphocholine (18:0) | mitochondrial membrane | 2.3.1.23 | TAZ1 | 22345606
MLCL (2-16:1, 3-16:1, 4-18:1):PC (1-18:0, 2-18:1) acyltransferase, mitochondrial membrane | monolysocardiolipin (2-16:1, 3-16:1, 4-18:1) + phosphatidylcholine (1-18:0, 2-18:1) <=> cardiolipin (1-18:1, 2-16:1, 3-16:1, 4-18:1) + 1-acylglycerophosphocholine (18:0) | mitochondrial membrane | 2.3.1.23 | TAZ1 | 22345606
MLCL (2-18:1, 3-16:0, 4-16:1):PC (1-18:0, 2-16:1) acyltransferase, mitochondrial membrane | monolysocardiolipin (2-18:1, 3-16:0, 4-16:1) + phosphatidylcholine (1-18:0, 2-16:1) <=> cardiolipin (1-16:1, 2-18:1, 3-16:0, 4-16:1) + 1-acylglycerophosphocholine (18:0) | mitochondrial membrane | 2.3.1.23 | TAZ1 | 22345606
MLCL (2-18:1, 3-16:0, 4-16:1):PC (1-18:0, 2-18:1) acyltransferase, mitochondrial membrane | monolysocardiolipin (2-18:1, 3-16:0, 4-16:1) + phosphatidylcholine (1-18:0, 2-18:1) <=> 1-acylglycerophosphocholine (18:0) + cardiolipin (1-18:1, 2-18:1, 3-16:0, 4-16:1) | mitochondrial membrane | 2.3.1.23 | TAZ1 | 22345606
MLCL (2-18:1, 3-16:1, 4-16:1):PC (1-18:0, 2-16:1) acyltransferase, mitochondrial membrane | monolysocardiolipin (2-18:1, 3-16:1, 4-16:1) + phosphatidylcholine (1-18:0, 2-16:1) <=> cardiolipin (1-16:1, 2-18:1, 3-16:1, 4-16:1) + 1-acylglycerophosphocholine (18:0) | mitochondrial membrane | 2.3.1.23 | TAZ1 | 22345606
MLCL (2-18:1, 3-16:1, 4-16:1):PC (1-18:0, 2-18:1) acyltransferase, mitochondrial membrane | monolysocardiolipin (2-18:1, 3-16:1, 4-16:1) + phosphatidylcholine (1-18:0, 2-18:1) <=> 1-acylglycerophosphocholine (18:0) + cardiolipin (1-18:1, 2-18:1, 3-16:1, 4-16:1) | mitochondrial membrane | 2.3.1.23 | TAZ1 | 22345606
MLCL (2-18:1, 3-18:0, 4-16:1):PC (1-18:0, 2-16:1) acyltransferase, mitochondrial membrane | monolysocardiolipin (2-18:1, 3-18:0, 4-16:1) + phosphatidylcholine (1-18:0, 2-16:1) <=> cardiolipin (1-16:1, 2-18:1, 3-18:0, 4-16:1) + 1-acylglycerophosphocholine (18:0) | mitochondrial membrane | 2.3.1.23 | TAZ1 | 22345606
MLCL (2-18:1, 3-18:0, 4-16:1):PC (1-18:0, 2-18:1) acyltransferase, mitochondrial membrane | monolysocardiolipin (2-18:1, 3-18:0, 4-16:1) + phosphatidylcholine (1-18:0, 2-18:1) <=> 1-acylglycerophosphocholine (18:0) + cardiolipin (1-18:1, 2-18:1, 3-18:0, 4-16:1) | mitochondrial membrane | 2.3.1.23 | TAZ1 | 22345606
MLCL (2-18:1, 3-18:1, 4-16:1):PC (1-18:0, 2-16:1) acyltransferase, mitochondrial membrane | monolysocardiolipin (2-18:1, 3-18:1, 4-16:1) + phosphatidylcholine (1-18:0, 2-16:1) <=> cardiolipin (1-16:1, 2-18:1, 3-18:1, 4-16:1) + 1-acylglycerophosphocholine (18:0) | mitochondrial membrane | 2.3.1.23 | TAZ1 | 22345606
MLCL (2-18:1, 3-18:1, 4-16:1):PC (1-18:0, 2-18:1) acyltransferase, mitochondrial membrane | monolysocardiolipin (2-18:1, 3-18:1, 4-16:1) + phosphatidylcholine (1-18:0, 2-18:1) <=> 1-acylglycerophosphocholine (18:0) + cardiolipin (1-18:1, 2-18:1, 3-18:1, 4-16:1) | mitochondrial membrane | 2.3.1.23 | TAZ1 | 22345606
MLCL (2-18:1, 3-16:0, 4-18:1):PC (1-18:0, 2-16:1) acyltransferase, mitochondrial membrane | monolysocardiolipin (2-18:1, 3-16:0, 4-18:1) + phosphatidylcholine (1-18:0, 2-16:1) <=> cardiolipin (1-16:1, 2-18:1, 3-16:0, 4-18:1) + 1-acylglycerophosphocholine (18:0) | mitochondrial membrane | 2.3.1.23 | TAZ1 | 22345606
MLCL (2-18:1, 3-16:0, 4-18:1):PC (1-18:0, 2-18:1) acyltransferase, mitochondrial membrane | monolysocardiolipin (2-18:1, 3-16:0, 4-18:1) + phosphatidylcholine (1-18:0, 2-18:1) <=> 1-acylglycerophosphocholine (18:0) + cardiolipin (1-18:1, 2-18:1, 3-16:0, 4-18:1) | mitochondrial membrane | 2.3.1.23 | TAZ1 | 22345606
MLCL (2-18:1, 3-16:1, 4-18:1):PC (1-18:0, 2-16:1) acyltransferase, mitochondrial membrane | monolysocardiolipin (2-18:1, 3-16:1, 4-18:1) + phosphatidylcholine (1-18:0, 2-16:1) <=> cardiolipin (1-16:1, 2-18:1, 3-16:1, 4-18:1) + 1-acylglycerophosphocholine (18:0) | mitochondrial membrane | 2.3.1.23 | TAZ1 | 22345606
MLCL (2-18:1, 3-16:1, 4-18:1):PC (1-18:0, 2-18:1) acyltransferase, mitochondrial membrane | monolysocardiolipin (2-18:1, 3-16:1, 4-18:1) + phosphatidylcholine (1-18:0, 2-18:1) <=> 1-acylglycerophosphocholine (18:0) + cardiolipin (1-18:1, 2-18:1, 3-16:1, 4-18:1) | mitochondrial membrane | 2.3.1.23 | TAZ1 | 22345606
MLCL (1-16:0, 2-16:1, 4-16:1):PC (1-18:0, 2-16:1) acyltransferase, mitochondrial membrane | monolysocardiolipin (1-16:0, 2-16:1, 4-16:1) + phosphatidylcholine (1-18:0, 2-16:1) <=> cardiolipin (1-16:0, 2-16:1, 3-16:1, 4-16:1) + 1-acylglycerophosphocholine (18:0) | mitochondrial membrane | 2.3.1.23 | TAZ1 | 22345606
MLCL (1-16:0, 2-16:1, 4-16:1):PC (1-18:0, 2-18:1) acyltransferase, mitochondrial membrane | monolysocardiolipin (1-16:0, 2-16:1, 4-16:1) + phosphatidylcholine (1-18:0, 2-18:1) <=> cardiolipin (1-16:0, 2-16:1, 3-18:1, 4-16:1) + 1-acylglycerophosphocholine (18:0) | mitochondrial membrane | 2.3.1.23 | TAZ1 | 22345606
MLCL (1-16:0, 2-16:1, 4-18:1):PC (1-18:0, 2-16:1) acyltransferase, mitochondrial membrane | monolysocardiolipin (1-16:0, 2-16:1, 4-18:1) + phosphatidylcholine (1-18:0, 2-16:1) <=> cardiolipin (1-16:0, 2-16:1, 3-16:1, 4-18:1) + 1-acylglycerophosphocholine (18:0) | mitochondrial membrane | 2.3.1.23 | TAZ1 | 22345606
MLCL (1-16:0, 2-16:1, 4-18:1):PC (1-18:0, 2-18:1) acyltransferase, mitochondrial membrane | monolysocardiolipin (1-16:0, 2-16:1, 4-18:1) + phosphatidylcholine (1-18:0, 2-18:1) <=> 1-acylglycerophosphocholine (18:0) + cardiolipin (1-16:0, 2-16:1, 3-18:1, 4-18:1) | mitochondrial membrane | 2.3.1.23 | TAZ1 | 22345606
MLCL (1-16:1, 2-16:1, 4-16:1):PC (1-18:0, 2-18:1) acyltransferase, mitochondrial membrane | monolysocardiolipin (1-16:1, 2-16:1, 4-16:1) + phosphatidylcholine (1-18:0, 2-18:1) <=> cardiolipin (1-16:1, 2-16:1, 3-18:1, 4-16:1) + 1-acylglycerophosphocholine (18:0) | mitochondrial membrane | 2.3.1.23 | TAZ1 | 22345606
MLCL (1-16:1, 2-16:1, 4-18:1):PC (1-18:0, 2-16:1) acyltransferase, mitochondrial membrane | monolysocardiolipin (1-16:1, 2-16:1, 4-18:1) + phosphatidylcholine (1-18:0, 2-16:1) <=> cardiolipin (1-16:1, 2-16:1, 3-16:1, 4-18:1) + 1-acylglycerophosphocholine (18:0) | mitochondrial membrane | 2.3.1.23 | TAZ1 | 22345606
MLCL (1-16:1, 2-16:1, 4-18:1):PC (1-18:0, 2-18:1) acyltransferase, mitochondrial membrane | monolysocardiolipin (1-16:1, 2-16:1, 4-18:1) + phosphatidylcholine (1-18:0, 2-18:1) <=> 1-acylglycerophosphocholine (18:0) + cardiolipin (1-16:1, 2-16:1, 3-18:1, 4-18:1) | mitochondrial membrane | 2.3.1.23 | TAZ1 | 22345606
MLCL (1-18:0, 2-16:1, 4-16:1):PC (1-18:0, 2-16:1) acyltransferase, mitochondrial membrane | monolysocardiolipin (1-18:0, 2-16:1, 4-16:1) + phosphatidylcholine (1-18:0, 2-16:1) <=> cardiolipin (1-18:0, 2-16:1, 3-16:1, 4-16:1) + 1-acylglycerophosphocholine (18:0) | mitochondrial membrane | 2.3.1.23 | TAZ1 | 22345606
MLCL (1-18:0, 2-16:1, 4-16:1):PC (1-18:0, 2-18:1) acyltransferase, mitochondrial membrane | monolysocardiolipin (1-18:0, 2-16:1, 4-16:1) + phosphatidylcholine (1-18:0, 2-18:1) <=> cardiolipin (1-18:0, 2-16:1, 3-18:1, 4-16:1) + 1-acylglycerophosphocholine (18:0) | mitochondrial membrane | 2.3.1.23 | TAZ1 | 22345606
MLCL (1-18:0, 2-16:1, 4-18:1):PC (1-18:0, 2-16:1) acyltransferase, mitochondrial membrane | monolysocardiolipin (1-18:0, 2-16:1, 4-18:1) + phosphatidylcholine (1-18:0, 2-16:1) <=> cardiolipin (1-18:0, 2-16:1, 3-16:1, 4-18:1) + 1-acylglycerophosphocholine (18:0) | mitochondrial membrane | 2.3.1.23 | TAZ1 | 22345606
MLCL (1-18:0, 2-16:1, 4-18:1):PC (1-18:0, 2-18:1) acyltransferase, mitochondrial membrane | monolysocardiolipin (1-18:0, 2-16:1, 4-18:1) + phosphatidylcholine (1-18:0, 2-18:1) <=> 1-acylglycerophosphocholine (18:0) + cardiolipin (1-18:0, 2-16:1, 3-18:1, 4-18:1) | mitochondrial membrane | 2.3.1.23 | TAZ1 | 22345606
MLCL (1-18:1, 2-16:1, 4-16:1):PC (1-18:0, 2-16:1) acyltransferase, mitochondrial membrane | monolysocardiolipin (1-18:1, 2-16:1, 4-16:1) + phosphatidylcholine (1-18:0, 2-16:1) <=> cardiolipin (1-18:1, 2-16:1, 3-16:1, 4-16:1) + 1-acylglycerophosphocholine (18:0) | mitochondrial membrane | 2.3.1.23 | TAZ1 | 22345606

Subsystem: Glycerophospholipid metabolism